Methane metabolism in Escherichia coli 2785200
Subsystem of AGORA2 Escherichia coli 2785200, a genome-scale metabolic model of Escherichia coli 2785200, version 2.01. It holds 5 reactions and 9 genes.

reaction | equation | compartment | EC | gene rule | PMID
6-phospho-3-hexuloisomerase | D-arabino-6-Phospho-hex-3-ulose <=> D-Fructose 6-phosphate | cytosol | 5.3.1.27 | WP_001723983.1 or WP_001533383.1 or EC2785200_RS21230 or WP_001723424.1 or WP_001463773.1 | -
alpha,beta-Dihydroxyethyl-TPP:formaldehyde glycolaldehydetransferase | alpha,beta-Dihydroxyethyl-ThDP + formaldehyde <=> glycerone + H+ + Thiamine diphosphate | cytosol | - | WP_000006797.1 | -
D-Xylulose-5-phosphate:formaldehyde glycolaldehydetransferase | formaldehyde + D-xylulose 5-phosphate(2-) <=> glycerone + Glyceraldehyde 3-phosphate | cytosol | - | WP_000006797.1 | -
formaldehyde dehydrogenase | hydroxymethylglutathione + NAD+ <=> S-formylglutathionate(1-) + H+ + NADH | cytosol | 1.1.1, 1.1.1.284 | EC2785200_RS03790 or WP_001680620.1 | -
S-(hydroxymethyl)glutathione:NADP+ oxidoreductase | S-(hydroxymethyl)glutathione(1-) + NADP+ <=> S-formylglutathionate(1-) + H+ + NADPH | cytosol | 1.1.1.284 | WP_000646173.1 or (WP_001680620.1 or EC2785200_RS03790) | -

Genes: WP_001723983.1, WP_001533383.1, EC2785200_RS21230, WP_001723424.1, WP_001463773.1, WP_000006797.1, EC2785200_RS03790, WP_001680620.1, WP_000646173.1